# Butanoate metabolism - Nocardioides sp. WV_118_6
KEGG pathway nocw00650
Organism: Nocardioides sp. WV_118_6 (Prokaryotes > Bacteria > Actinomycetota > Nocardioides)
Genes are placed on KEGG's reference pathway by orthology. The organism may not use every step.
Only part of this genome's gene assignments is listed here.
Class: Metabolism > Carbohydrate metabolism

[Reactions]
Acetyl-CoA <=> Acetoacetyl-CoA. 2 Acetyl-CoA <=> CoA + Acetoacetyl-CoA (R00238, EC 2.3.1.9). Catalysed by acetyl-CoA C-acetyltransferase: ABFU82_03770.
4-Aminobutanoate <=> Succinate semialdehyde. 4-Aminobutanoate + 2-Oxoglutarate <=> Succinate semialdehyde + L-Glutamate (R01648, EC 2.6.1.19). Catalysed by 4-aminobutyrate aminotransferase / (S)-3-amino-2-methylpropionate transaminase / 5-aminovalerate transaminase: gabT (ABFU82_04965), gabT (ABFU82_20465).
Pyruvate => (S)-2-Acetolactate. (S)-2-Acetolactate + CO2 <=> 2 Pyruvate (R00226, EC 2.2.1.6). Catalysed by acetolactate synthase I/III small subunit: ilvN (ABFU82_12090).
Crotonoyl-CoA <=> (S)-3-Hydroxybutanoyl-CoA. (S)-3-Hydroxybutanoyl-CoA <=> Crotonoyl-CoA + H2O (R03026, EC 4.2.1.17). Catalysed by enoyl-CoA hydratase: ABFU82_10850.
Crotonoyl-CoA => Butanoyl-CoA. Butanoyl-CoA + NADP+ <=> Crotonoyl-CoA + NADPH + H+ (R09738, EC 1.3.1.86). Catalysed by crotonyl-CoA reductase: ccrA (ABFU82_03745).
